# De Novo Triacylglycerol Biosynthesis TG(20:5(5Z,8Z,11Z,14Z,17Z)/22:4(7Z,10Z,13Z,16Z)/24:1(15Z)) (SMP0076970, PW077986)

Organism: Bos taurus
Category: Metabolic

## Description
A triglyceride (TG, triacylglycerol, TAG, or triacylglyceride) is an ester derived from glycerol and three fatty acids. Triglycerides are the main constituents of body fat in humans and other animals, as well as vegetable fat. They are also present in the blood to enable the bidirectional transference of adipose fat and blood glucose from the liver, and are a major component of human skin oils (Wikipedia). De novo biosynthesis of triglycerides is also known as the phosphatidic acid pathway, and it is mainly associated with the liver and adipose tissue. All membrane-localized enzymes are coloured dark green in the image. First, dihydroxyacetone phosphate (or glycerone phosphate) from glycolysis is used by the cytosolic enzyme glycerol-3-phosphate dehydrogenase [NAD(+)] to synthesize sn-glycerol 3-phosphate. Second, the mitochondrial outer membrane enzyme glycerol-3-phosphate acyltransferase esterifies an acyl-group to the sn-1 position of sn-glycerol 3-phosphate to form 1-acyl-sn-glycerol 3-phosphate (lysophosphatidic acid or LPA). The next three steps are localized to the endoplasmic reticulum membrane. The enzyme 1-acyl-sn-glycerol-3-phosphate acyltransferase converts LPA into phosphatidic acid (1,2-diacyl-sn-glycerol 3-phosphate) by esterifying an acyl-group to the sn-2 position of the glycerol backbone. Next, magnesium-dependent phosphatidate phosphatase catalyzes the conversion of phosphatidic acid into diacylglycerol. Last, the enzyme diacylglycerol O-acyltransferase synthesizes triacylglycerol from diacylglycerol and a fatty acyl-CoA.

## Proteins
Glycerol-3-phosphate dehydrogenase [NAD(+)], cytoplasmic (GPD1, Q5EA88); Dihydroxyacetone phosphate acyltransferase (GNPAT, A4IF87); Lipin 1 (LPIN1, E1BPE8); Diacylglycerol O-acyltransferase 1 (DGAT1, Q8MK44); 1-acyl-sn-glycerol-3-phosphate acyltransferase alpha (AGPAT1, Q95JH2)

## Metabolites
Adrenoyl-CoA; Coenzyme A; DG(20:5(5Z,8Z,11Z,14Z,17Z)/22:4(7Z,10Z,13Z,16Z)/0:0); Dihydroxyacetone phosphate; Eicosapentaenoyl-CoA; Glycerol 3-phosphate; Hydrogen Ion; LPA(20:5(5Z,8Z,11Z,14Z,17Z)/0:0); NAD; NADH; Nervonoyl-CoA; PA(20:5(5Z,8Z,11Z,14Z,17Z)/22:4(7Z,10Z,13Z,16Z)); Phosphate; TG(20:5(5Z,8Z,11Z,14Z,17Z)/22:4(7Z,10Z,13Z,16Z)/24:1(15Z)); Water

## Reactions and transport
1. NADH + Dihydroxyacetone phosphate + Hydrogen Ion => NAD + Glycerol 3-phosphate; catalyst: Glycerol-3-phosphate dehydrogenase [NAD(+)], cytoplasmic (GPD1)
2. Eicosapentaenoyl-CoA + Glycerol 3-phosphate => Coenzyme A + LPA(20:5(5Z,8Z,11Z,14Z,17Z)/0:0); catalyst: Dihydroxyacetone phosphate acyltransferase (GNPAT)
3. Transport: LPA(20:5(5Z,8Z,11Z,14Z,17Z)/0:0) [Mitochondrial Outer Membrane] => LPA(20:5(5Z,8Z,11Z,14Z,17Z)/0:0) [Endoplasmic Reticulum Membrane]
4. Adrenoyl-CoA + LPA(20:5(5Z,8Z,11Z,14Z,17Z)/0:0) => Coenzyme A + PA(20:5(5Z,8Z,11Z,14Z,17Z)/22:4(7Z,10Z,13Z,16Z)); catalyst: 1-acyl-sn-glycerol-3-phosphate acyltransferase alpha (AGPAT1)
5. Water + PA(20:5(5Z,8Z,11Z,14Z,17Z)/22:4(7Z,10Z,13Z,16Z)) => DG(20:5(5Z,8Z,11Z,14Z,17Z)/22:4(7Z,10Z,13Z,16Z)/0:0) + Phosphate; catalyst: Lipin 1 (LPIN1)
6. Nervonoyl-CoA + DG(20:5(5Z,8Z,11Z,14Z,17Z)/22:4(7Z,10Z,13Z,16Z)/0:0) => Coenzyme A + TG(20:5(5Z,8Z,11Z,14Z,17Z)/22:4(7Z,10Z,13Z,16Z)/24:1(15Z)); catalyst: Diacylglycerol O-acyltransferase 1 (DGAT1)

## Linked pathways
Glycolysis via Dihydroxyacetone phosphate